Pathway: Phosphotransferase system (PTS) - Corynebacterium glutamicum SCgG1
KEGG pathway cgs02060
Organism: Corynebacterium glutamicum SCgG1 (Prokaryotes > Bacteria > Actinomycetota > Corynebacterium)
The steps and any description are KEGG's general ones. This genome's genes are matched to them by orthology.
Class: Environmental Information Processing > Membrane transport

The phosphoenolpyruvate (PEP)-dependent phosphotransferase system (PTS) is a major mechanism used by bacteria for uptake of carbohydrates, particularly hexoses, hexitols, and disaccharides, where the source of energy is from PEP. The PTS consists of two general components, enzyme I (EI) and histidine phosphocarrier protein (HPr), and of membrane-bound sugar specific permeases (enzymes II). Each enzyme II (EII) complex consists of one or two hydrophobic integral membrane domains (domains C and D) and two hydrophilic domains (domains A and B). EII complexes may exist as distinct proteins or as a single multidomain protein. The PTS catalyzes the uptake of carbohydrates and their conversion into their respective phosphoesters during transport. There are four successive phosphoryl transfers in the PTS. Initial autophosphorylation of EI, using PEP as a substrate, is followed by transfer of the phosphoryl group from EI to HPr. EIIA catalyzes the self-phosphoryl transfer from HPr after which the phosphoryl group is transferred to histidine or cysteine residues of EIIB. The sugar is transported through the membrane-bound EIIC and is phosphorylated by the appropriate sugar-specific EIIB.

Interactions and regulation (reference wiring, genes placed by orthology)
- C624_09345 [ptsI] activates C624_09365 [ptsH] by phosphorylation.
- C624_09365 [ptsH] activates C624_12990 [scrA], C624_07605 [bglF]/C624_13295 [bglF]/C624_13920 [bglF] and the complex of ulaA + C624_14905 [ulaC] by phosphorylation.
- C624_07605 [bglF]/C624_13295 [bglF]/C624_13920 [bglF] is linked to Arbutin 6-phosphate/Salicin 6-phosphate (relation type not given).
- C624_12990 [scrA] is linked to Sucrose 6-phosphate (relation type not given).
- The complex of ulaA + C624_14905 [ulaC] is linked to L-Ascorbate 6-phosphate (relation type not given).
- C624_09365 [ptsH] activates C624_09360 [fruA] by phosphorylation.
- C624_09340 [fruK]/C624_09355 [fruK] is linked to beta-D-Fructose 1,6-bisphosphate (relation type not given).
- Sucrose is linked to C624_12990 [scrA] (relation type not given).
- Arbutin/Salicin is linked to C624_07605 [bglF]/C624_13295 [bglF]/C624_13920 [bglF] (relation type not given).
- Ascorbate is linked to the complex of ulaA + C624_14905 [ulaC] (relation type not given).

Genes
- C624_09345: phosphoenolpyruvate-protein phosphotransferase [K08483; EC 2.7.3.9]
- C624_09365: hypothetical protein [K02784]
- C624_12990: PTS system sucrose-specific transporter subunit IIBCA [K02810; EC 2.7.1.211]
- C624_07605: PTS system mannose-specific transporter subunit IIBCA [K02757; EC 2.7.1.-]
- C624_13295: hypothetical protein [K02757; EC 2.7.1.-]
- C624_13920: hypothetical protein [K02757; EC 2.7.1.-]
- C624_14905: hypothetical protein [K02821; EC 2.7.1.194]
- ulaA (C624_14900): PTS system ascorbate-specific transporter subunit IIC [K03475]
- C624_09360: hypothetical protein [K02770; EC 2.7.1.202]
- C624_09340: hypothetical protein [K00882; EC 2.7.1.56]
- C624_09355: hypothetical protein [K00882; EC 2.7.1.56]
